Peptidoglycan biosynthesis in Borrelia hermsii (strain DAH)
Subsystem of Path2Models BMID000000140647, a genome-scale metabolic model of Borrelia hermsii (strain DAH). It holds 15 reactions and 21 genes.
The model assigns no subsystems; reactions are grouped by the KEGG pathway of their KEGG reaction, so a group may be only a fragment of its pathway. Arrows are two-way because the pipeline did not curate directions.

- H(+) + UDP-N-acetylmuramoyl-L-alanyl-D-glutamyl-6-carboxy-L-lysyl-D-alanyl-D-alanine + ADP + phosphate ⇌ UDP-N-acetylmuramoyl-L-alanyl-D-gamma-glutamyl-meso-2,6-diaminoheptanedioate(4-) + ATP + D-alanyl-D-alanine in the intracellular. UDP-N-acetylmuramoyl-L-alanyl-D-glutamyl-meso-2,6-diaminoheptanedioate:D-alanyl-D-alanine ligase(ADP-forming) (EC 6.3.2.10, 6.3.2.15), encoded by BH0304 or MetaCyc_GJES_300_MONOMER.
- H(+) + D-alanyl-D-alanine + ADP + phosphate ⇌ 2 D-alanine zwitterion + ATP in the intracellular. D-alanine:D-alanine ligase (ADP-forming) (EC 6.3.2.4), encoded by BH0200 or MetaCyc_GJES_191_MONOMER.
- H(+) + ADP + UDP-N-acetyl-alpha-D-muramoyl-L-alanyl-gamma-D-glutamyl-L-lysyl-D-alanyl-D-alanine + phosphate ⇌ ATP + D-alanyl-D-alanine + UDP-N-acetylmuramoyl-L-alanyl-D-gamma-glutamyl-L-lysine(3-) in the intracellular. UDP-N-acetylmuramoyl-L-alanyl-D-glutamyl-L-lysine:alanyl-D-alanine ligase (ADP-forming) (EC 6.3.2.10), encoded by BH0304.
- H(+) + UDP-N-acetylmuramoyl-L-alanyl-D-gamma-glutamyl-meso-2,6-diaminoheptanedioate(4-) + ADP + phosphate ⇌ ATP + meso-2,6-diaminopimelic acid dizwitterion + UDP-N-acetylmuramoyl-L-alanyl-D-glutamate(4-) in the intracellular. UDP-N-acetylmuramoyl-L-alanyl-D-glutamate:(L)-meso-2,6-diaminoheptanedioate gamma-ligase (ADP-forming) (EC 6.3.2.13), encoded by BH0201 or MetaCyc_GJES_192_MONOMER.
- H(+) + ADP + phosphate + UDP-N-acetylmuramoyl-L-alanyl-D-glutamate(4-) ⇌ UDP-N-acetylmuramoyl-L-alaninate(3-) + ATP + D-glutamate in the intracellular. UDP-N-acetylmuramoyl-L-alanine:D-glutamate ligase(ADP-forming) (EC 6.3.2.9), encoded by BH0585 or MetaCyc_GJES_584_MONOMER.
- H(+) + UDP-N-acetylmuramoyl-L-alaninate(3-) + ADP + phosphate ⇌ ATP + L-alanine zwitterion + UDP-N-acetyl-alpha-D-muramate in the intracellular. UDP-N-acetylmuramate:L-alanine ligase (ADP-forming) (EC 6.3.2.8), encoded by BH0817 or MetaCyc_GJES_826_MONOMER.
- H(+) + NADH(2-) + UDP-N-acetyl-3-O-(1-carboxylatovinyl)-alpha-D-glucosamine ⇌ UDP-N-acetyl-alpha-D-muramate + NAD(+) in the intracellular. UDP-N-acetylmuramate:NADP+ oxidoreductase (EC 1.1.1.158), encoded by BH0598.
- H(+) + UDP-N-acetyl-3-O-(1-carboxylatovinyl)-alpha-D-glucosamine + NADPH ⇌ NADP(+) + UDP-N-acetyl-alpha-D-muramate in the intracellular. UDP-N-acetylmuramate:NADP+ oxidoreductase (EC 1.1.1.158), encoded by BH0598 or MetaCyc_GJES_238_MONOMER or MetaCyc_GJES_596_MONOMER.
- H2O + Undecaprenyl diphosphate ⇌ H(+) + ditrans,octacis-undecaprenyl phosphate + phosphate in the intracellular. undecaprenyl-diphosphate phosphohydrolase (EC 3.6.1.27), encoded by BH0258.
- undecaprenyldiphosphonato-N-acetylmuramoyl-L-alanyl-D-gamma-glutamyl-L-lysyl-D-alanyl-D-alanine + UMP(2-) ⇌ UDP-N-acetyl-alpha-D-muramoyl-L-alanyl-gamma-D-glutamyl-L-lysyl-D-alanyl-D-alanine + ditrans,octacis-undecaprenyl phosphate in the intracellular. UDPMurAc(oyl-L-Ala-D-gamma-Glu-L-Lys-D-Ala-D-Ala):undecaprenyl-phosphate phospho-N-acetylmuramoyl-pentapeptide-transferase (EC 2.7.8.13), encoded by BH0303.
- UDP-N-acetylmuramoyl-L-alanyl-D-glutamyl-6-carboxy-L-lysyl-D-alanyl-D-alanine + ditrans,octacis-undecaprenyl phosphate ⇌ N-acetylmuramoyl-L-alanyl-D-glutamyl-meso-2,6-diaminopimelyl-D-alanyl-D-alanine-diphosphoundecaprenol + UMP(2-) in the intracellular. UDP-N-acetylmuramoyl-L-alanyl-gamma-D-glutamyl-meso-2,6-diaminopimeloyl-D-alanyl-D-alanine:undecaprenyl-phosphate phospho-N-acetylmuramoyl-pentapeptide-transferase (EC 2.7.8.13), encoded by BH0303 or MetaCyc_GJES_299_MONOMER.
- H(+) + N-acetylmuramoyl-L-alanyl-D-glutamyl-meso-2,6-diaminopimelyl-D-alanyl-D-alanine-diphosphoundecaprenyl-N-acetylglucosamine + UDP ⇌ N-acetylmuramoyl-L-alanyl-D-glutamyl-meso-2,6-diaminopimelyl-D-alanyl-D-alanine-diphosphoundecaprenol + UDP-N-acetyl-alpha-D-glucosamine(2-) in the intracellular. UDP-N-acetyl-D-glucosamine:undecaprenyl-diphospho-N-acetylmuramoyl-L-alanyl-gamma-D-glutamyl-meso-2,6-diaminopimeloyl-D-alanyl-D-alanine 4-beta-N-acetylglucosaminlytransferase (EC 2.4.1.227), encoded by BH0767 or MetaCyc_GJES_772_MONOMER.
- UDP-N-acetyl-alpha-D-glucosamine(2-) + phosphoenolpyruvate ⇌ UDP-N-acetyl-3-O-(1-carboxylatovinyl)-alpha-D-glucosamine + phosphate in the intracellular. Phosphoenolpyruvate:UDP-N-acetyl-D-glucosamine 1-carboxyvinyl-transferase (EC 2.5.1.7), encoded by BH0472 or MetaCyc_GJES_472_MONOMER.
- H(+) + undecaprenyldiphosphonato-N-acetyl-(N-acetylglucosaminyl)muramoyl-L-alanyl-gamma-D-glutamyl-L-lysyl-D-alanyl-D-alanine + UDP ⇌ undecaprenyldiphosphonato-N-acetylmuramoyl-L-alanyl-D-gamma-glutamyl-L-lysyl-D-alanyl-D-alanine + UDP-N-acetyl-alpha-D-glucosamine(2-) in the intracellular. UDP-N-acetyl-D-glucosamine:N-acetyl-alpha-D-muramyl(oyl-L-Ala-gamma-D-Glu-L-Lys-D-Ala-D-Ala)-diphosphoundecaprenol 4-beta-N-acetylglucosaminlytransferase (EC 2.4.1.227), encoded by BH0767 or MetaCyc_GJES_772_MONOMER.
- H(+) + ADP + ditrans,octacis-undecaprenyl phosphate ⇌ ATP + di-trans,poly-cis-undecaprenol in the intracellular. ATP:undecaprenol phosphotransferase (EC 2.7.1.66), encoded by MetaCyc_GJES_254_MONOMER.